Cell wall biosynthesis in Lachnoclostridium nov ERR1022392
Subsystem of AGORA2 Lachnoclostridium nov ERR1022392, a genome-scale metabolic model of Lachnoclostridium nov ERR1022392, version 2.01. It holds 62 reactions and 25 genes.
Reactions are grouped by the subsystem they have in other AGORA2 strains.

1. CDP-glycerol polyglycerophosphate glycerophosphotransferase
   N-Acetyl-beta-D-mannosaminyl-1,4-N-acetyl-D- glucosaminyldiphosphoundecaprenol + 45 CDPglycerol <-> 45 CMP + 45 H+ + Prenol-45n teichoic acid  (cytoplasm)
   Genes: unknown gene and ERR1022392.contigs.RAST.CDS.1634

2. D-alanine-polyphosphoribitol ligase
   45 D-alanine + 45 ATP + Prenol-45n teichoic acid -> 45 AMP + 45 H2O + 45 Diphosphate + Prenol-45n teichoic acid-alanine substituted  (cytoplasm)

3. Teichoic acid D-alanine substituted export
   Peptidoglycan polymer (n-1 subunits) + Prenol-45n teichoic acid-alanine substituted <-> glycerol teichoic acid (n=45), linked, D-ala substituted + Undecaprenyl phosphate  (cytoplasm)
   Genes: unknown gene and (ERR1022392.contigs.RAST.CDS.1132 or ERR1022392.contigs.RAST.CDS.4980)

4. UDP-N-acetylglucosamine:undecaprenylphosphate N-acetylglucosamine -1-phosphate transferase, EC 2.7.8.33
   UDP-N-acetyl-alpha-D-glucosamine(2-) + Undecaprenyl phosphate -> UMP + Undecaprenyl diphospho N-acetyl-glucosamine  (cytoplasm)

5. Minor teichoic acid synthesis (n=30)
   H2O + 30 UDP-N-acetyl-D-galactosamine(2-) + 30 UDPglucose <-> minor teichoic acid (acetylgalactosamine glucose phosphate, n=30) + 30 UDP + 30 UMP  (cytoplasm)

6. teichuronic acid n=45 unlinked GalNAc-GlcA repeated
   45 UDP-N-acetyl-D-galactosamine(2-) + 45 UDP-D-glucuronate <-> 45 H+ + teichuronic acid (GlcA + GalNac, 45 repeating unit) + 45 UDP + 45 UMP  (cytoplasm)
   Genes: unknown genes and ERR1022392.contigs.RAST.CDS.146 and unknown genes

7. phospho-N-acetylmuramoyl-pentapeptide-transferase (gamma-glutamate), EC 2.7.8.13
   UDP-N-acetylmuramoyl-L-alanyl-gamma-D-glutamyl-L-lysyl-D-alanyl-D-alanine + Undecaprenyl phosphate -> Undecaprenyl-diphospho-N-acetylmuramoyl-L-alanyl-gamma-D-glutamyl-L-lysyl-D-alanyl-D-alanine + UMP  (cytoplasm)
   Genes: ERR1022392.contigs.RAST.CDS.1606

8. UDP-N-acetylglucosamine-N-acetylmuramyl-(pentapeptide)pyrophosphoryl-undecaprenol N-acetylglucosamine transferase, EC 2.4.1.227
   Undecaprenyl-diphospho-N-acetylmuramoyl-L-alanyl-gamma-D-glutamyl-L-lysyl-D-alanyl-D-alanine + UDP-N-acetyl-alpha-D-glucosamine(2-) -> H+ + Undecaprenyl-diphospho-N-acetylmuramoyl-(N-acetylglucosamine)-L-alanyl-gamma-D-glutamyl-L-lysyl-D-alanyl-D-alanine + UDP  (cytoplasm)
   Genes: ERR1022392.contigs.RAST.CDS.813

9. glutamine synthetase (uaaGgla), EC 6.3.1.2
   ATP + Ammonium + Undecaprenyl-diphospho-N-acetylmuramoyl-(N-acetylglucosamine)-L-alanyl-gamma-D-glutamyl-L-lysyl-D-alanyl-D-alanine -> ADP + H+ + phosphate + Undecaprenyl-diphospho-N-acetylmuramoyl-(N-acetylglucosamine)-L-alanyl-D-isoglutaminyl-L-lysyl-D-alanyl-D-alanine  (cytoplasm)
   Genes: ERR1022392.contigs.RAST.CDS.3341 or ERR1022392.contigs.RAST.CDS.5515

10. phospho-N-acetylmuramoyl-pentapeptide-transferase (meso-2,6-diaminopimelate), EC 2.7.8.13
   Undecaprenyl phosphate + UDP-N-acetylmuramoyl-L-alanyl-D-glutamyl-meso-2,6-diaminopimeloyl-D-alanyl-D-alanine -> Undecaprenyl-diphospho-N-acetylmuramoyl-L-alanyl-D-glutamyl-meso-2,6-diaminopimeloyl-D-alanyl-D-alanine + UMP  (cytoplasm)
   Genes: ERR1022392.contigs.RAST.CDS.1606

11. UDP-N-acetylglucosamine-N-acetylmuramyl-(pentapeptide)pyrophosphoryl-undecaprenol N-acetylglucosamine transferase, EC 2.4.1.227
   UDP-N-acetyl-alpha-D-glucosamine(2-) + Undecaprenyl-diphospho-N-acetylmuramoyl-L-alanyl-D-glutamyl-meso-2,6-diaminopimeloyl-D-alanyl-D-alanine -> H+ + Undecaprenyl-diphospho-N-acetylmuramoyl-(N-acetylglucosamine)-L-ala-D-glu-meso-2,6-diaminopimeloyl-D-ala-D-ala + UDP  (cytoplasm)
   Genes: ERR1022392.contigs.RAST.CDS.813

12. glutamine synthetase (uaagmda), EC 6.3.1.2
   ATP + Ammonium + Undecaprenyl-diphospho-N-acetylmuramoyl-(N-acetylglucosamine)-L-ala-D-glu-meso-2,6-diaminopimeloyl-D-ala-D-ala -> ADP + H+ + phosphate + Undecaprenyl-diphospho-N-acetylmuramoyl-(N-acetylglucosamine)-L-alanyl-D-glutaminyl-meso-2,6-diaminopimeloyl-D-alanyl-D-alanine  (cytoplasm)
   Genes: ERR1022392.contigs.RAST.CDS.3341 or ERR1022392.contigs.RAST.CDS.5515

13. Peptidoglycan subunit synthesis
   Peptidoglycan polymer (n-1 subunits) + H+ + Undecaprenyl-diphospho-N-acetylmuramoyl-(N-acetylglucosamine)-L-ala-D-glu-meso-2,6-diaminopimeloyl-D-ala-D-ala -> Peptidoglycan polymer (n subunits) + CO2 + Undecaprenyl diphosphate  (cytoplasm)
   Genes: ERR1022392.contigs.RAST.CDS.5043 or ERR1022392.contigs.RAST.CDS.1890

14. undecaprenyl-diphosphatase, EC 3.6.1.27
   H2O + Undecaprenyl diphosphate -> H+ + phosphate + Undecaprenyl phosphate  (cytoplasm)
   Genes: ERR1022392.contigs.RAST.CDS.5303

15. Teichoic acid glucose substituted export
   Peptidoglycan polymer (n-1 subunits) + Prenol-45n teichoic acid-glucose substituted <-> glycerol teichoic acid (n=45), linked, glucose substituted + Undecaprenyl phosphate  (cytoplasm)
   Genes: unknown gene and (ERR1022392.contigs.RAST.CDS.1132 or ERR1022392.contigs.RAST.CDS.4980)

16. Teichoic acid unsubstituted export
   Peptidoglycan polymer (n-1 subunits) + Prenol-45n teichoic acid <-> glycerol teichoic acid (n=45), linked, unsubstituted + Undecaprenyl phosphate  (cytoplasm)
   Genes: (ERR1022392.contigs.RAST.CDS.4980 or ERR1022392.contigs.RAST.CDS.1132) and unknown gene

17. Polyglycerol-phosphate alpha-glucosyltransferase
   Prenol-45n teichoic acid + 45 UDPglucose <-> 45 H+ + Prenol-45n teichoic acid-glucose substituted + 45 UDP  (cytoplasm)
   Genes: ERR1022392.contigs.RAST.CDS.861

18. glucosamine-1-phosphate N-acetyltransferase, EC 2.3.1.157
   Acetyl-CoA + D-Glucosamine 1-phosphate -> N-Acetyl-D-glucosamine 1-phosphate + CoA + H+  (cytoplasm)
   Genes: unknown gene and ERR1022392.contigs.RAST.CDS.4560

19. glutamine synthetase (uaaAgld), EC 6.3.1.2
   ATP + Ammonium + Undecaprenyl-diphospho-N-acetylmuramoyl-(N-acetylglucosamine)-L-alanyl-D-glutamyl-L-lysyl-D-alanyl-D-alanine -> ADP + H+ + phosphate + Undecaprenyl-diphospho-N-acetylmuramoyl-(N-acetylglucosamine)-L-alanyl-D-glutaminyl-L-lysyl-D-alanyl-D-alanine  (cytoplasm)
   Genes: ERR1022392.contigs.RAST.CDS.3341 or ERR1022392.contigs.RAST.CDS.5515

20. Hexadecanoyl(palmitoyl)-glycerol-3-phosphate O-acyltransferase
   Glycerol 3-phosphate + fa6coa,Iso-C16:0 CoA Isohexadecanoyl-CoA <-> 1-hexadecanoyl-sn-glycerol 3-phosphate + CoA  (cytoplasm)
   Genes: ERR1022392.contigs.RAST.CDS.3678 and (ERR1022392.contigs.RAST.CDS.3665 or ERR1022392.contigs.RAST.CDS.761)

21. isoheptadecanoyl-UDP-glucosyltransferase (monoglucosyl)
   1,2-Diisoheptadecanoyl-sn-glycerol + UDPglucose <-> H+ + Monoglucosyl-1,2 diisoheptadecanoylglycerol + UDP  (cytoplasm)
   Genes: ERR1022392.contigs.RAST.CDS.760

22. isoheptadecanoyl-UDP-glucosyltransferase (diglucosyl)
   Monoglucosyl-1,2 diisoheptadecanoylglycerol + UDPglucose <-> Diglucosyl-1,2 diisoheptadecanoylglycerol + H+ + UDP  (cytoplasm)
   Genes: ERR1022392.contigs.RAST.CDS.760

23. isoheptadecanoyl-lipoteichoic acid synthesis (n=24), linked, unsubstituted, EC 2.7.8.12
   24 CDPglycerol + Diglucosyl-1,2 diisoheptadecanoylglycerol <-> 24 CMP + 24 H+ + Isoheptadecanoyllipoteichoic acid (n=24), linked, unsubstituted  (cytoplasm)
   Genes: ERR1022392.contigs.RAST.CDS.1634

24. Isoheptadecanoyl-lipoteichoic acid synthesis n=24 linked glucose substituted
   Isoheptadecanoyllipoteichoic acid (n=24), linked, unsubstituted + 24 UDPglucose <-> 24 H+ + Isoheptadecanoyllipoteichoic acid (n=24), linked, glucose substituted + 24 UDP  (cytoplasm)
   Genes: ERR1022392.contigs.RAST.CDS.861

25. isopentadecanoyl-UDP-glucosyltransferase (monoglucosyl)
   1,2-Diisopentadecanoyl-sn-glycerol + UDPglucose <-> H+ + Monoglucosyl-1,2 diisopentadecanoylglycerol + UDP  (cytoplasm)
   Genes: ERR1022392.contigs.RAST.CDS.760

26. isopentadecanoyl-UDP-glucosyltransferase (diglucosyl)
   Monoglucosyl-1,2 diisopentadecanoylglycerol + UDPglucose <-> Diglucosyl-1,2 diisopentadecanoylglycerol + H+ + UDP  (cytoplasm)
   Genes: ERR1022392.contigs.RAST.CDS.760

27. isopentadecanoyl-lipoteichoic acid synthesis (n=24), linked, unsubstituted, EC 2.7.8.12
   24 CDPglycerol + Diglucosyl-1,2 diisopentadecanoylglycerol <-> 24 CMP + 24 H+ + Isopentadecanoyllipoteichoic acid (n=24), linked, unsubstituted  (cytoplasm)
   Genes: ERR1022392.contigs.RAST.CDS.1634

28. Isopentadecanoyl-lipoteichoic acid synthesis n=24 linked glucose substituted
   Isopentadecanoyllipoteichoic acid (n=24), linked, unsubstituted + 24 UDPglucose <-> 24 H+ + Isopentadecanoyllipoteichoic acid (n=24), linked, glucose substituted + 24 UDP  (cytoplasm)
   Genes: ERR1022392.contigs.RAST.CDS.861

29. isotetradecanoyl-UDP-glucosyltransferase (monoglucosyl)
   1,2-Diisotetradecanoyl-sn-glycerol + UDPglucose <-> H+ + Monoglucosyl-1,2 diisotetradecanoylglycerol + UDP  (cytoplasm)
   Genes: ERR1022392.contigs.RAST.CDS.760

30. isotetradecanoyl-UDP-glucosyltransferase (diglucosyl)
   Monoglucosyl-1,2 diisotetradecanoylglycerol + UDPglucose <-> Diglucosyl-1,2 diisotetradecanoylglycerol + H+ + UDP  (cytoplasm)
   Genes: ERR1022392.contigs.RAST.CDS.760

31. isotetradecanoyl-lipoteichoic acid synthesis (n=24), linked, unsubstituted, EC 2.7.8.12
   24 CDPglycerol + Diglucosyl-1,2 diisotetradecanoylglycerol <-> 24 CMP + 24 H+ + Isotetradecanoyllipoteichoic acid (n=24), linked, unsubstituted  (cytoplasm)
   Genes: ERR1022392.contigs.RAST.CDS.1634

32. Isotetradecanoyl-lipoteichoic acid synthesis n=24 linked glucose substituted
   Isotetradecanoyllipoteichoic acid (n=24), linked, unsubstituted + 24 UDPglucose <-> 24 H+ + Isotetradecanoyllipoteichoic acid (n=24), linked, glucose substituted + 24 UDP  (cytoplasm)
   Genes: ERR1022392.contigs.RAST.CDS.861

33. isohexadecanoyl-UDP-glucosyltransferase (monoglucosyl)
   1,2-Diisohexadecanoyl-sn-glycerol + UDPglucose <-> H+ + Monoglucosyl-1,2 diisohexadecanoylglycerol + UDP  (cytoplasm)
   Genes: ERR1022392.contigs.RAST.CDS.760

34. isohexadecanoyl-UDP-glucosyltransferase (diglucosyl)
   Monoglucosyl-1,2 diisohexadecanoylglycerol + UDPglucose <-> Diglucosyl-1,2 diisohexadecanoylglycerol + H+ + UDP  (cytoplasm)
   Genes: ERR1022392.contigs.RAST.CDS.760

35. isohexadecanoyl-lipoteichoic acid synthesis (n=24), linked, unsubstituted, EC 2.7.8.12
   24 CDPglycerol + Diglucosyl-1,2 diisohexadecanoylglycerol <-> 24 CMP + 24 H+ + Isohexadecanoyllipoteichoic acid (n=24), linked, unsubstituted  (cytoplasm)
   Genes: ERR1022392.contigs.RAST.CDS.1634

36. Isohexadecanoyl-lipoteichoic acid synthesis n=24 linked glucose substituted
   Isohexadecanoyllipoteichoic acid (n=24), linked, unsubstituted + 24 UDPglucose <-> 24 H+ + Isohexadecanoyllipoteichoic acid (n=24), linked, glucose substituted + 24 UDP  (cytoplasm)
   Genes: ERR1022392.contigs.RAST.CDS.861

37. Myristoyl-UDP-glucosyltransferase monoglucosyl
   1,2-Diacyl-sn-glycerol (ditetradecanoyl, n-C14:0) + UDPglucose <-> H+ + Monoglucosyl-1,2 dimyristoylglycerol + UDP  (cytoplasm)
   Genes: ERR1022392.contigs.RAST.CDS.760

38. Myristoyl-UDP-glucosyltransferase diglucosyl
   Monoglucosyl-1,2 dimyristoylglycerol + UDPglucose <-> Diglucosyl-1,2 dimyristoylglycerol + H+ + UDP  (cytoplasm)
   Genes: ERR1022392.contigs.RAST.CDS.760

39. myristoyl-lipoteichoic acid synthesis (n=24), linked, unsubstituted, EC 2.7.8.12
   24 CDPglycerol + Diglucosyl-1,2 dimyristoylglycerol <-> 24 CMP + 24 H+ + Myristoyllipoteichoic acid (n=24), linked, unsubstituted  (cytoplasm)
   Genes: ERR1022392.contigs.RAST.CDS.1634

40. Myristoyl-lipoteichoic acid synthesis n=24 linked glucose substituted
   Myristoyllipoteichoic acid (n=24), linked, unsubstituted + 24 UDPglucose <-> 24 H+ + Myristoyllipoteichoic acid (n=24), linked, glucose substituted + 24 UDP  (cytoplasm)
   Genes: ERR1022392.contigs.RAST.CDS.861

41. phosphoglucosamine mutase, EC 5.4.2.10
   D-Glucosamine 1-phosphate <-> D-Glucosamine 6-phosphate  (cytoplasm)
   Genes: ERR1022392.contigs.RAST.CDS.651 or ERR1022392.contigs.RAST.CDS.938

42. Palmitoyl-UDP-glucosyltransferase monoglucosyl
   1,2-Diacyl-sn-glycerol (dihexadecanoyl, n-C16:0) + UDPglucose <-> H+ + Monoglucosyl-1,2 dipalmitoylglycerol + UDP  (cytoplasm)
   Genes: ERR1022392.contigs.RAST.CDS.760

43. Palmitoyl-UDP-glucosyltransferase diglucosyl
   Monoglucosyl-1,2 dipalmitoylglycerol + UDPglucose <-> Diglucosyl-1,2 dipalmitoylglycerol + H+ + UDP  (cytoplasm)
   Genes: ERR1022392.contigs.RAST.CDS.760

44. palmitoyl-lipoteichoic acid synthesis (n=24), linked, unsubstituted, EC 2.7.8.12
   24 CDPglycerol + Diglucosyl-1,2 dipalmitoylglycerol <-> 24 CMP + 24 H+ + Palmitoyllipoteichoic acid (n=24), linked, unsubstituted  (cytoplasm)
   Genes: ERR1022392.contigs.RAST.CDS.1634

45. Palmitoyl-lipoteichoic acid synthesis n=24 linked glucose substituted
   Palmitoyllipoteichoic acid (n=24), linked, unsubstituted + 24 UDPglucose <-> 24 H+ + Palmitoyllipoteichoic acid (n=24), linked, glucose substituted + 24 UDP  (cytoplasm)
   Genes: ERR1022392.contigs.RAST.CDS.861

46. Stearoyl-glycerol-3-phosphate O-acyltransferase
   Glycerol 3-phosphate + Stearoyl-CoA (n-C18:0CoA) -> 1-octadecanoyl-sn-glycerol 3-phosphate + CoA  (cytoplasm)
   Genes: ERR1022392.contigs.RAST.CDS.3678 and (ERR1022392.contigs.RAST.CDS.761 or ERR1022392.contigs.RAST.CDS.3665)

47. Stearoyl-UDP-glucosyltransferase monoglucosyl
   1,2-Diacyl-sn-glycerol (dioctadecanoyl, n-C18:0) + UDPglucose -> H+ + Monoglucosyl-1,2 distearoylglycerol + UDP  (cytoplasm)
   Genes: ERR1022392.contigs.RAST.CDS.760

48. Stearoyl-UDP-glucosyltransferase diglucosyl
   Monoglucosyl-1,2 distearoylglycerol + UDPglucose -> Diglucosyl-1,2 distearoylglycerol + H+ + UDP  (cytoplasm)
   Genes: ERR1022392.contigs.RAST.CDS.760

49. stearoyl-lipoteichoic acid synthesis (n=24), linked, unsubstituted, EC 2.7.8.12
   24 CDPglycerol + Diglucosyl-1,2 distearoylglycerol <-> 24 CMP + 24 H+ + Stearoyllipoteichoic acid (n=24), linked, unsubstituted  (cytoplasm)
   Genes: ERR1022392.contigs.RAST.CDS.1634

50. Stearoyl-lipoteichoic acsd synthesis n=24 linked glucose substituted
   Stearoyllipoteichoic acid (n=24), linked, unsubstituted + 24 UDPglucose <-> 24 H+ + Stearoyllipoteichoic acid (n=24), linked, glucose substituted + 24 UDP  (cytoplasm)
   Genes: ERR1022392.contigs.RAST.CDS.861

51. Tetradecanoyl-CoA(myristoyl)-glycerol-3-phosphate O-acyltransferase
   Glycerol 3-phosphate + Tetradecanoyl-CoA (n-C14:0CoA) <-> 1-tetradecanoyl-sn-glycerol 3-phosphate + CoA  (cytoplasm)
   Genes: (ERR1022392.contigs.RAST.CDS.3665 or ERR1022392.contigs.RAST.CDS.761) and ERR1022392.contigs.RAST.CDS.3678

52. DTDP-4-Dehydrorhamnose 3, 5-Epimerase, EC 5.1.3.13
   dTDP-4-dehydro-6-deoxy-alpha-D-glucose(2-) -> dTDP-4-dehydro-6-deoxy-L-mannose(2-)  (cytoplasm)
   Genes: ERR1022392.contigs.RAST.CDS.2533

53. anteisopentadecanoyl-lipoteichoic acid synthesis (n=24), linked, unsubstituted, EC 2.7.8.12
   24 CDPglycerol + Diglucosyl-1,2 dianteisopentadecanoylglycerol <-> Anteisopentadecanoyllipoteichoic acid (n=24), linked, unsubstituted + 24 CMP + 24 H+  (cytoplasm)
   Genes: ERR1022392.contigs.RAST.CDS.1634

54. Anteisopentadecanoyl-lipoteichoic acid synthesis n=24 linked glucose substituted
   Anteisopentadecanoyllipoteichoic acid (n=24), linked, unsubstituted + 24 UDPglucose <-> Anteisopentadecanoyllipoteichoic acid (n=24), linked, glucose substituted + 24 H+ + 24 UDP  (cytoplasm)
   Genes: ERR1022392.contigs.RAST.CDS.861

55. anteisoheptadecanoyl-lipoteichoic acid synthesis (n=24), linked, unsubstituted, EC 2.7.8.12
   24 CDPglycerol + Diglucosyl-1,2 dianteisoheptadecanoylglycerol <-> Anteisoheptadecanoyllipoteichoic acid (n=24), linked, unsubstituted + 24 CMP + 24 H+  (cytoplasm)
   Genes: ERR1022392.contigs.RAST.CDS.1634

56. Anteisoheptadecanoyl-lipoteichoic acid synthesis n=24 linked glucose substituted
   Anteisoheptadecanoyllipoteichoic acid (n=24), linked, unsubstituted + 24 UDPglucose <-> Anteisoheptadecanoyllipoteichoic acid (n=24), linked, glucose substituted + 24 H+ + 24 UDP  (cytoplasm)
   Genes: ERR1022392.contigs.RAST.CDS.861

57. UDP-N-acetylenolpyruvoylglucosamine reductase, EC 1.1.1.158
   H+ + NADPH + UDP-N-acetyl-3-O-(1-carboxyvinyl)-D-glucosamine -> NADP+ + UDP-N-acetylmuramate  (cytoplasm)
   Genes: ERR1022392.contigs.RAST.CDS.658

58. UDP-N-acetylmuramoyl-L-alanine synthetase, EC 6.3.2.8
   L-alanine + ATP + UDP-N-acetylmuramate -> ADP + H+ + phosphate + UDP-N-acetylmuramoyl-L-alanine  (cytoplasm)
   Genes: ERR1022392.contigs.RAST.CDS.2586

59. UDP-N-acetylmuramoyl-L-alanyl-D-glutamate synthetase, EC 6.3.2.9
   ATP + D-Glutamate + UDP-N-acetylmuramoyl-L-alanine -> ADP + H+ + phosphate + UDP-N-acetylmuramoyl-L-alanyl-D-glutamate  (cytoplasm)
   Genes: ERR1022392.contigs.RAST.CDS.1605

60. UDP-N-acetylmuramoyl-L-alanyl-D-glutamyl-meso-2,6-diaminopimelate synthetase, EC 6.3.2.13
   meso-2,6-Diaminoheptanedioate + ATP + UDP-N-acetylmuramoyl-L-alanyl-D-glutamate -> ADP + H+ + phosphate + UDP-N-acetylmuramoyl-L-alanyl-D-gamma-glutamyl-meso-2,6-diaminopimelate  (cytoplasm)
   Genes: ERR1022392.contigs.RAST.CDS.4386

61. UDP-N-acetylmuramoyl-L-alanyl-D-glutamyl-meso-2,6-diaminopimeloyl-D-alanyl-D-alanine synthetase, EC 6.3.2.15
   D-Alanyl-D-alanine + ATP + UDP-N-acetylmuramoyl-L-alanyl-D-gamma-glutamyl-meso-2,6-diaminopimelate -> ADP + H+ + phosphate + UDP-N-acetylmuramoyl-L-alanyl-D-glutamyl-meso-2,6-diaminopimeloyl-D-alanyl-D-alanine  (cytoplasm)

62. Undecaprenyl diphosphate synthase, EC 2.5.1.31
   Farnesyl diphosphate + 8 Isopentenyl diphosphate -> 8 Diphosphate + Undecaprenyl diphosphate  (cytoplasm)
   Genes: ERR1022392.contigs.RAST.CDS.701